A KEGG organism pathway
Organism: Limnohabitans sp. MORI2 (Prokaryotes > Bacteria > Betaproteobacteria > Limnohabitans)
Genes are placed on KEGG's reference pathway by orthology. The organism may not use every step.
Only part of this genome's gene assignments is listed here.

[Reactions]
  3-Chloro-2-methyldienelactone => 3-Chloro-2-methylmaleylacetate. 3-Chloro-2-methyldienelactone + H2O <=> 3-Chloro-2-methylmaleylacetate (R09220, EC 3.1.1.45). Catalysed by carboxymethylenebutenolidase: LMORI2_06120.
  2-Chloro-5-methyl-cis-dienelactone => 2-Chloro-5-methylmaleylacetate. 2-Chloro-5-methyl-cis-dienelactone + H2O <=> 2-Chloro-5-methylmaleylacetate (R09222, EC 3.1.1.45). Catalysed by carboxymethylenebutenolidase: LMORI2_06120.
  4-Hydroxyisophthalate => 3,4-Dihydroxybenzoate. 4-Hydroxyisophthalate + Oxygen + NADH + H+ <=> 3,4-Dihydroxybenzoate + H2O + NAD+ + CO2 (R11197, EC 1.14.13.-). Catalysed by 4-hydroxyisophthalate hydroxylase: LMORI2_17350.
  4-Hydroxyisophthalate => 3,4-Dihydroxybenzoate. 4-Hydroxyisophthalate + Oxygen + NADPH + H+ <=> 3,4-Dihydroxybenzoate + H2O + NADP+ + CO2 (R11198, EC 1.14.13.-). Catalysed by 4-hydroxyisophthalate hydroxylase: LMORI2_17350.

Name of this pathway: Toluene degradation - Limnohabitans sp. MORI2
KEGG pathway limm00623
Class: Metabolism > Xenobiotics biodegradation and metabolism
